s_thermophilus_LMD_9 (BioSystemsUM/lab_models): Polyketide sugar unit biosynthesis
Organism: an organism or community that the file does not name
4 reactions and 5 genes.

1. Glucose-1-phosphate thymidylyltransferase, EC 2.7.7.24
   H+ + D-Glucose 1-phosphate + DTTP => Diphosphate + dTDP-glucose  (cytoplasm)
   Genes: STER_1069
   KEGG R02328

2. DTDPglucose 4,6-dehydratase, EC 4.2.1.46
   dTDP-glucose => dTDP-4-oxo-6-deoxy-D-glucose + H2O  (cytoplasm)
   Genes: STER_0395
   KEGG R06513

3. DTDP-4-dehydrorhamnose 3,5-epimerase, EC 5.1.3.13
   dTDP-4-oxo-6-deoxy-D-glucose => dTDP-4-dehydro-beta-L-rhamnose  (cytoplasm)
   Genes: STER_0787 or STER_0825
   KEGG R06514

4. DTDP-4-dehydrorhamnose reductase, EC 1.1.1.133
   dTDP-4-dehydro-beta-L-rhamnose + H+ + NADPH => NADP+ + dTDP-L-rhamnose  (cytoplasm)
   Genes: STER_1344
   KEGG R02777